Pathway: Nucleotide metabolism - Streptococcus sobrinus
KEGG pathway ssob01232
Organism: Streptococcus sobrinus (Prokaryotes > Bacteria > Bacilli > Streptococcus)
Projected from a reference pathway through KEGG orthologs, so not all of it need apply to this organism.
Class: Pathway map

[Deoxyribonucleotide biosynthesis, ADP/GDP/CDP/UDP => dATP/dGTP/dCTP/dUTP (module M00053, complete in this genome)]
Step 1: ADP => dADP. dADP + Thioredoxin disulfide + H2O <=> Thioredoxin + ADP (R02017, EC 1.17.4.1). Catalysed by ribonucleoside-diphosphate reductase alpha chain: DK181_03375; ribonucleoside-diphosphate reductase beta chain: DK181_03370.
Step 2: dADP <=> dATP. ATP + dADP <=> ADP + dATP (R01137, EC 2.7.4.6). Catalysed by nucleoside-diphosphate kinase: DK181_06810.
Step 3: New starting compound: GDP => dGDP. dGDP + Thioredoxin disulfide + H2O <=> GDP + Thioredoxin (R02019, EC 1.17.4.1). Catalysed by ribonucleoside-diphosphate reductase alpha chain: DK181_03375; ribonucleoside-diphosphate reductase beta chain: DK181_03370.
Step 4: dGDP <=> dGTP. ATP + dGDP <=> ADP + dGTP (R01857, EC 2.7.4.6). Catalysed by nucleoside-diphosphate kinase: DK181_06810.
Step 5: New starting compound: CDP => dCDP. dCDP + Thioredoxin disulfide + H2O <=> Thioredoxin + CDP (R02024, EC 1.17.4.1). Catalysed by ribonucleoside-diphosphate reductase alpha chain: DK181_03375; ribonucleoside-diphosphate reductase beta chain: DK181_03370.
Step 6: dCDP <=> dCTP. ATP + dCDP <=> ADP + dCTP (R02326, EC 2.7.4.6). Catalysed by nucleoside-diphosphate kinase: DK181_06810.
Step 7: New starting compound: UDP <=> dUDP. dUDP + Thioredoxin disulfide + H2O <=> Thioredoxin + UDP (R02018, EC 1.17.4.1). Catalysed by ribonucleoside-diphosphate reductase alpha chain: DK181_03375; ribonucleoside-diphosphate reductase beta chain: DK181_03370.
Step 8: dUDP <=> dUTP. ATP + dUDP <=> ADP + dUTP (R02331, EC 2.7.4.6). Catalysed by nucleoside-diphosphate kinase: DK181_06810.

[Pyrimidine deoxyribonucleotide biosynthesis, UDP => dTTP (module M00938, complete in this genome)]
Step 1: UDP <=> dUDP. Reaction R02018 (DK181_03375, DK181_03370), as in step 7 of module M00053.
Step 2: dUDP <=> dUTP. Reaction R02331 (DK181_06810), as in step 8 of module M00053.
Step 3: dUTP => dUMP. dUTP + H2O <=> dUMP + Diphosphate (R02100, EC 3.6.1.23). Catalysed by dUTP diphosphatase: DK181_09675.
Step 4: dUMP => dTMP. dUMP + 5,10-Methylenetetrahydrofolate <=> Dihydrofolate + dTMP (R02101, EC 2.1.1.45). Catalysed by thymidylate synthase: DK181_05745.
Step 5: dTMP => dTDP. ATP + dTMP <=> ADP + dTDP (R02094, EC 2.7.4.9). Catalysed by dTMP kinase: DK181_02485.
Step 6: dTDP <=> dTTP. ATP + dTDP <=> ADP + dTTP (R02093, EC 2.7.4.6). Catalysed by nucleoside-diphosphate kinase: DK181_06810.

[Guanine ribonucleotide biosynthesis, IMP => GDP,GTP (module M00050, complete in this genome)]
Step 1: IMP => Xanthosine 5'-phosphate. IMP + NAD+ + H2O <=> Xanthosine 5'-phosphate + NADH + H+ (R01130, EC 1.1.1.205). Catalysed by IMP dehydrogenase: DK181_10430.
Step 2: Xanthosine 5'-phosphate => GMP. ATP + Xanthosine 5'-phosphate + Ammonia <=> AMP + Diphosphate + GMP (R01230, EC 6.3.5.2). Catalysed by GMP synthase (glutamine-hydrolysing): DK181_03855, DK181_05355. Alternatively: ATP + Xanthosine 5'-phosphate + L-Glutamine + H2O <=> AMP + Diphosphate + GMP + L-Glutamate (R01231, EC 6.3.5.2). Catalysed by GMP synthase (glutamine-hydrolysing): DK181_03855, DK181_05355.
Step 3: GMP <=> GDP. ATP + GMP <=> ADP + GDP (R00332, EC 2.7.4.8). Catalysed by guanylate kinase: DK181_08925.
Step 4: GDP <=> GTP. ATP + GDP <=> ADP + GTP (R00330, EC 2.7.4.6). Catalysed by nucleoside-diphosphate kinase: DK181_06810.

[Pyrimidine ribonucleotide biosynthesis, UMP => UDP/UTP,CDP/CTP (module M00052, complete in this genome)]
Step 1: UMP <=> UDP. ATP + UMP <=> ADP + UDP (R00158, EC 2.7.4.22). Catalysed by uridylate kinase: DK181_02685.
Step 2: UDP <=> UTP. ATP + UDP <=> ADP + UTP (R00156, EC 2.7.4.6). Catalysed by nucleoside-diphosphate kinase: DK181_06810.
Step 3: UTP => CTP. ATP + UTP + Ammonia <=> ADP + Orthophosphate + CTP (R00571, EC 6.3.4.2). Catalysed by CTP synthase: DK181_01045. Alternatively: ATP + UTP + L-Glutamine + H2O <=> ADP + Orthophosphate + CTP + L-Glutamate (R00573, EC 6.3.4.2). Catalysed by CTP synthase: DK181_01045.
Step 4: CTP <=> CDP. ATP + CDP <=> ADP + CTP (R00570, EC 2.7.4.6). Catalysed by nucleoside-diphosphate kinase: DK181_06810.

[Adenine ribonucleotide biosynthesis, IMP => ADP,ATP (module M00049, complete in this genome)]
Step 1: IMP => N6-(1,2-Dicarboxyethyl)-AMP. GTP + IMP + L-Aspartate <=> GDP + Orthophosphate + N6-(1,2-Dicarboxyethyl)-AMP (R01135, EC 6.3.4.4). Catalysed by adenylosuccinate synthase: DK181_09525.
Step 2: N6-(1,2-Dicarboxyethyl)-AMP => AMP. N6-(1,2-Dicarboxyethyl)-AMP <=> Fumarate + AMP (R01083, EC 4.3.2.2). Catalysed by adenylosuccinate lyase: DK181_00400.
Step 3: AMP <=> ADP. ATP + AMP <=> 2 ADP (R00127, EC 2.7.4.3). Catalysed by adenylate kinase: DK181_00675.
Step 4: ADP <=> ATP. ATP + NDP <=> ADP + Nucleoside triphosphate (R00331, EC 2.7.4.6). Catalysed by nucleoside-diphosphate kinase: DK181_06810.

[Adenine ribonucleotide degradation, AMP => Urate (module M00958, partly present)]
Step 1: AMP => IMP. Reaction R00181. No gene is listed for this step.
Step 2: IMP => Inosine. IMP + H2O <=> Inosine + Orthophosphate (R01126, EC 3.1.3.5). Catalysed by 2',3'-cyclic-nucleotide 2'-phosphodiesterase / 3'-nucleotidase / 5'-nucleotidase: DK181_03975.
Step 3: From the substrate of step 1: AMP => Adenosine. AMP + H2O <=> Adenosine + Orthophosphate (R00183, EC 3.1.3.5). Catalysed by 2',3'-cyclic-nucleotide 2'-phosphodiesterase / 3'-nucleotidase / 5'-nucleotidase: DK181_03975.
Step 4: Adenosine => Inosine. Adenosine + H2O <=> Inosine + Ammonia (R01560, EC 3.5.4.4). Catalysed by adenosine deaminase: DK181_03660.
Step 5: Inosine <=> Hypoxanthine. Inosine + Orthophosphate <=> Hypoxanthine + alpha-D-Ribose 1-phosphate (R01863, EC 2.4.2.1). Catalysed by purine-nucleoside phosphorylase: DK181_03850; purine-nucleoside phosphorylase: deoD (DK181_03865).
Step 6: Hypoxanthine => Xanthine. Reaction R01768 or R01769. No gene is listed for this step.
Step 7: Xanthine => Urate. Reaction R02103 or R02107. No gene is listed for this step.

[Guanine ribonucleotide degradation, GMP => Urate (module M00959, partly present)]
Step 1: GMP => Guanosine. GMP + H2O <=> Guanosine + Orthophosphate (R01227, EC 3.1.3.5). Catalysed by 2',3'-cyclic-nucleotide 2'-phosphodiesterase / 3'-nucleotidase / 5'-nucleotidase: DK181_03975.
Step 2: Guanosine <=> Guanine. Guanosine + Orthophosphate <=> Guanine + alpha-D-Ribose 1-phosphate (R02147, EC 2.4.2.1). Catalysed by purine-nucleoside phosphorylase: DK181_03850; purine-nucleoside phosphorylase: deoD.
Step 3: Guanine => Xanthine. Reaction R01676. No gene is listed for this step.
Step 4: Xanthine => Urate. Reaction R02103 or R02107. No gene is listed for this step.

[Further reactions]
* Adenine <=> AMP. AMP + Diphosphate <=> Adenine + 5-Phospho-alpha-D-ribose 1-diphosphate (R00190, EC 2.4.2.7). Catalysed by adenine phosphoribosyltransferase: DK181_04225.
* Hypoxanthine => IMP. IMP + Diphosphate <=> Hypoxanthine + 5-Phospho-alpha-D-ribose 1-diphosphate (R01132, EC 2.4.2.8). Catalysed by hypoxanthine phosphoribosyltransferase: hpt (DK181_00065).
* dGMP => Deoxyguanosine. dGMP + H2O <=> Deoxyguanosine + Orthophosphate (R01968, EC 3.1.3.5). Catalysed by 2',3'-cyclic-nucleotide 2'-phosphodiesterase / 3'-nucleotidase / 5'-nucleotidase: DK181_03975.
* Deoxyguanosine <=> Guanine. Deoxyguanosine + Orthophosphate <=> Guanine + 2-Deoxy-D-ribose 1-phosphate (R01969, EC 2.4.2.1). Catalysed by purine-nucleoside phosphorylase: DK181_03850; purine-nucleoside phosphorylase: deoD.
* Guanine => GMP. GMP + Diphosphate <=> Guanine + 5-Phospho-alpha-D-ribose 1-diphosphate (R01229, EC 2.4.2.22, 2.4.2.8). Catalysed by hypoxanthine phosphoribosyltransferase: hpt; xanthine phosphoribosyltransferase: DK181_05180.
* dGMP <=> dGDP. ATP + dGMP <=> ADP + dGDP (R02090, EC 2.7.4.8). Catalysed by guanylate kinase: DK181_08925.
* Uracil => UMP. UMP + Diphosphate <=> Uracil + 5-Phospho-alpha-D-ribose 1-diphosphate (R00966, EC 2.4.2.9). Catalysed by uracil phosphoribosyltransferase: DK181_08600; pyrimidine operon attenuation protein / uracil phosphoribosyltransferase: DK181_04940.
* UMP => Uridine. UMP + H2O <=> Uridine + Orthophosphate (R00963, EC 3.1.3.5, 3.1.3.-). Catalysed by 2',3'-cyclic-nucleotide 2'-phosphodiesterase / 3'-nucleotidase / 5'-nucleotidase: DK181_03975; pyrimidine 5'-nucleotidase: DK181_04815.
* Uridine => UMP. ATP + Uridine <=> ADP + UMP (R00964, EC 2.7.1.48). Catalysed by uridine kinase: DK181_04535.
* Uridine => UMP. GTP + Uridine <=> GDP + UMP (R00968, EC 2.7.1.48). Catalysed by uridine kinase: DK181_04535.
* Uridine <=> Uracil. Uridine + Orthophosphate <=> Uracil + alpha-D-Ribose 1-phosphate (R01876, EC 2.4.2.2). Catalysed by pyrimidine-nucleoside phosphorylase: deoA (DK181_06325).
* CMP => Cytidine. CMP + H2O <=> Cytidine + Orthophosphate (R00511, EC 3.1.3.5, 3.1.3.-). Catalysed by 2',3'-cyclic-nucleotide 2'-phosphodiesterase / 3'-nucleotidase / 5'-nucleotidase: DK181_03975; pyrimidine 5'-nucleotidase: DK181_04815.
* Cytidine => CMP. ATP + Cytidine <=> ADP + CMP (R00513, EC 2.7.1.48). Catalysed by uridine kinase: DK181_04535.
* CMP <=> CDP. ATP + CMP <=> ADP + CDP (R00512, EC 2.7.4.25). Catalysed by CMP/dCMP kinase: DK181_06775.
* Cytidine => CMP. GTP + Cytidine <=> GDP + CMP (R00517, EC 2.7.1.48). Catalysed by uridine kinase: DK181_04535.
* Cytidine => Uridine. Cytidine + H2O <=> Uridine + Ammonia (R01878, EC 3.5.4.5). Catalysed by cytidine deaminase: DK181_06315.
* Cytidine <=> Cytosine. Cytidine + Orthophosphate <=> Cytosine + alpha-D-Ribose 1-phosphate (R02296, EC 2.4.2.2). Catalysed by pyrimidine-nucleoside phosphorylase: deoA.
* dCMP => dUMP. dCMP + H2O <=> dUMP + Ammonia (R01663, EC 3.5.4.12). Catalysed by dCMP deaminase: DK181_02090.
* dUMP => dUDP. ATP + dUMP <=> ADP + dUDP (R02098, EC 2.7.4.9). Catalysed by dTMP kinase: DK181_02485.
* dUMP => Deoxyuridine. dUMP + H2O <=> Deoxyuridine + Orthophosphate (R02102, EC 3.1.3.5, 3.1.3.-). Catalysed by 2',3'-cyclic-nucleotide 2'-phosphodiesterase / 3'-nucleotidase / 5'-nucleotidase: DK181_03975; pyrimidine 5'-nucleotidase: DK181_04815.
* Deoxyuridine => dUMP. ATP + Deoxyuridine <=> ADP + dUMP (R02099, EC 2.7.1.21). Catalysed by thymidine kinase: DK181_05210.
* dCMP => Deoxycytidine. dCMP + H2O <=> Deoxycytidine + Orthophosphate (R01664, EC 3.1.3.5, 3.1.3.-). Catalysed by 2',3'-cyclic-nucleotide 2'-phosphodiesterase / 3'-nucleotidase / 5'-nucleotidase: DK181_03975; pyrimidine 5'-nucleotidase: DK181_04815.
* dCMP <=> dCDP. ATP + dCMP <=> ADP + dCDP (R01665, EC 2.7.4.25). Catalysed by CMP/dCMP kinase: DK181_06775.
* Deoxycytidine => Deoxyuridine. Deoxycytidine + H2O <=> Deoxyuridine + Ammonia (R02485, EC 3.5.4.5). Catalysed by cytidine deaminase: DK181_06315.
* dTMP => Thymidine. dTMP + H2O <=> Thymidine + Orthophosphate (R01569, EC 3.1.3.5, 3.1.3.-). Catalysed by 2',3'-cyclic-nucleotide 2'-phosphodiesterase / 3'-nucleotidase / 5'-nucleotidase: DK181_03975; pyrimidine 5'-nucleotidase: DK181_04815.
* Thymidine => dTMP. ATP + Thymidine <=> ADP + dTMP (R01567, EC 2.7.1.21). Catalysed by thymidine kinase: DK181_05210.
* Thymidine <=> Thymine. Thymidine + Orthophosphate <=> Thymine + 2-Deoxy-D-ribose 1-phosphate (R01570, EC 2.4.2.2). Catalysed by pyrimidine-nucleoside phosphorylase: deoA.
* Adenosine <=> Adenine. Adenosine + Orthophosphate <=> Adenine + alpha-D-Ribose 1-phosphate (R01561, EC 2.4.2.1). Catalysed by purine-nucleoside phosphorylase: DK181_03850; purine-nucleoside phosphorylase: deoD.
* Xanthine => Xanthosine 5'-phosphate. Xanthosine 5'-phosphate + Diphosphate <=> Xanthine + 5-Phospho-alpha-D-ribose 1-diphosphate (R02142, EC 2.4.2.22, 2.4.2.8). Catalysed by hypoxanthine phosphoribosyltransferase: hpt; xanthine phosphoribosyltransferase: DK181_05180.
* Xanthosine 5'-phosphate => Xanthosine. Xanthosine 5'-phosphate + H2O <=> Xanthosine + Orthophosphate (R02719, EC 3.1.3.5). Catalysed by 2',3'-cyclic-nucleotide 2'-phosphodiesterase / 3'-nucleotidase / 5'-nucleotidase: DK181_03975.
* Xanthosine <=> Xanthine. Xanthosine + Orthophosphate <=> Xanthine + alpha-D-Ribose 1-phosphate (R02297, EC 2.4.2.1). Catalysed by purine-nucleoside phosphorylase: DK181_03850; purine-nucleoside phosphorylase: deoD.
* ATP => dATP. ATP + Formate <=> dATP + CO2 + H2O (R11634, EC 1.1.98.6). Catalysed by ribonucleoside-triphosphate reductase (formate): DK181_10100.
* GTP => dGTP. GTP + Formate <=> dGTP + CO2 + H2O (R11633, EC 1.1.98.6). Catalysed by ribonucleoside-triphosphate reductase (formate): DK181_10100.
* UTP => dUTP. UTP + Formate <=> dUTP + CO2 + H2O (R11635, EC 1.1.98.6). Catalysed by ribonucleoside-triphosphate reductase (formate): DK181_10100.
* CTP => dCTP. CTP + Formate <=> dCTP + CO2 + H2O (R11636, EC 1.1.98.6). Catalysed by ribonucleoside-triphosphate reductase (formate): DK181_10100.
* XTP => Xanthosine 5'-phosphate. XTP + H2O <=> Xanthosine 5'-phosphate + Diphosphate (R02720, EC 3.6.1.66). Catalysed by XTP/dITP diphosphohydrolase: DK181_02945.
* dIDP <=> dITP. ATP + dIDP <=> ADP + dITP (R03530, EC 2.7.4.6). Catalysed by nucleoside-diphosphate kinase: DK181_06810.
* dITP => 2'-Deoxyinosine 5'-phosphate. dITP + H2O <=> 2'-Deoxyinosine 5'-phosphate + Diphosphate (R03531, EC 3.6.1.66). Catalysed by XTP/dITP diphosphohydrolase: DK181_02945.
* 2'-Deoxyinosine 5'-phosphate => Deoxyinosine. 2'-Deoxyinosine 5'-phosphate + H2O <=> Deoxyinosine + Orthophosphate (R12958, EC 3.1.3.5). Catalysed by 2',3'-cyclic-nucleotide 2'-phosphodiesterase / 3'-nucleotidase / 5'-nucleotidase: DK181_03975.
* Deoxyinosine <=> Hypoxanthine. Deoxyinosine + Orthophosphate <=> Hypoxanthine + 2-Deoxy-D-ribose 1-phosphate (R02748, EC 2.4.2.1). Catalysed by purine-nucleoside phosphorylase: DK181_03850; purine-nucleoside phosphorylase: deoD.
* IDP <=> ITP. ATP + IDP <=> ADP + ITP (R00722, EC 2.7.4.6). Catalysed by nucleoside-diphosphate kinase: DK181_06810.
* dAMP <=> dADP. ATP + dAMP <=> ADP + dADP (R01547, EC 2.7.4.3). Catalysed by adenylate kinase: DK181_00675.
* dAMP => Deoxyadenosine. dAMP + H2O <=> Deoxyadenosine + Orthophosphate (R02088, EC 3.1.3.5). Catalysed by 2',3'-cyclic-nucleotide 2'-phosphodiesterase / 3'-nucleotidase / 5'-nucleotidase: DK181_03975.
* Deoxyadenosine => Deoxyinosine. Deoxyadenosine + H2O <=> Deoxyinosine + Ammonia (R02556, EC 3.5.4.4). Catalysed by adenosine deaminase: DK181_03660.
* Deoxyadenosine <=> Adenine. Deoxyadenosine + Orthophosphate <=> Adenine + 2-Deoxy-D-ribose 1-phosphate (R02557, EC 2.4.2.1). Catalysed by purine-nucleoside phosphorylase: DK181_03850; purine-nucleoside phosphorylase: deoD.

[Modules complete in this genome]
* Adenine ribonucleotide biosynthesis, IMP => ADP,ATP (M00049)
* Guanine ribonucleotide biosynthesis, IMP => GDP,GTP (M00050)
* Pyrimidine ribonucleotide biosynthesis, UMP => UDP/UTP,CDP/CTP (M00052)
* Deoxyribonucleotide biosynthesis, ADP/GDP/CDP/UDP => dATP/dGTP/dCTP/dUTP (M00053)
* Pyrimidine deoxyribonucleotide biosynthesis, UDP => dTTP (M00938)
